One subsystem of AGORA2 Acinetobacter baumannii AB TG2026, a genome-scale metabolic model of Acinetobacter baumannii AB TG2026, version 2.01: 10 reactions and 16 genes.

reaction | equation | compartment | EC | gene rule | PMID
4-hydroxy-tetrahydrodipicolinate synthase | L-Aspartate 4-semialdehyde + Pyruvate <=> 4-hydroxy-tetrahydrodipicolinate + H2O + H+ | cytosol | - | 1221277.3.3064.peg or 1221277.3.3607.peg or 1221277.3.3791.peg | -
4-hydroxy-tetrahydrodipicolinate reductase | 4-hydroxy-tetrahydrodipicolinate + H+ + NADH <=> H2O + NAD+ + 2,3,4,5-Tetrahydrodipicolinate | cytosol | - | 1221277.3.3273.peg | -
tetrahydrodipicolinate succinylase | H2O + Succinyl-CoA + 2,3,4,5-Tetrahydrodipicolinate => CoA + N-Succinyl-2-L-amino-6-oxoheptanedioate | cytosol | 2.3.1.117 | 1221277.3.849.peg | -
succinyldiaminopimelate transaminase | 2-Oxoglutarate + N-Succinyl-LL-2,6-diaminoheptanedioate <=> L-glutamate + N-Succinyl-2-L-amino-6-oxoheptanedioate | cytosol | 2.6.1.17 | 1221277.3.3334_10.peg | -
Acetyl-L,L-diaminopimelate aminotransferase | 2-Oxoglutarate + N6-Acetyl-LL-2,6-diaminoheptanedioate <=> N Acetyl L 2 amino 6 oxopimelate + L-glutamate | cytosol | 2.6.1.- | 1221277.3.1501.peg or 1221277.3.462.peg or 1221277.3.866.peg | -
N-acetyl-L,L-diaminopimelate deacetylase | H2O + N6-Acetyl-LL-2,6-diaminoheptanedioate <=> LL-2,6-Diaminoheptanedioate + Acetate | cytosol | 3.5.1.47 | 1221277.3.910_17.peg | -
diaminopimelate epimerase | LL-2,6-Diaminoheptanedioate <=> meso-2,6-Diaminoheptanedioate | cytosol | 5.1.1.7 | B774_RS0105000 | -
diaminopimelate decarboxylase | meso-2,6-Diaminoheptanedioate + H+ => CO2 + L-lysine | cytosol | 4.1.1.20 | 1221277.3.1880_22.peg or 1221277.3.3015_21.peg or 1221277.3.674_22.peg | -
Lysine 2,3-aminomutase (EC 5.4.3.2) | L-lysine <=> (3S)-3,6-Diaminohexanoate | cytosol | 5.4.3.2 | B774_RS0119230 | -
succinyl-diaminopimelate desuccinylase | H2O + N-Succinyl-LL-2,6-diaminoheptanedioate => LL-2,6-Diaminoheptanedioate + Succinate | cytosol | 3.5.1.18 | 1221277.3.757.peg | -

Subsystem: Lysine metabolism